Methane metabolism in Saccharomyces cerevisiae
Subsystem of Saccharomyces_cerevisiae_(baker's_yeast)_SEED_model (yw595/SEED), a genome-scale metabolic model of Saccharomyces cerevisiae. It holds 4 reactions and 5 genes.
The model file names no subsystems; reactions are grouped by the subsystem or pathway that their identifiers have in BiGG, VMH, KEGG or MetaCyc, so a group may be only a fragment of its pathway.

- H2O + S-Formylglutathione ⇌ GSH + Formate + H+ in the cytosol. S-Formylglutathione hydrolase (EC 3.1.2.12), encoded by YJL068C.
- D-fructose-1,6-bisphosphate ⇌ Glycerone-phosphate + Glyceraldehyde3-phosphate in the cytosol. D-Fructose-1,6-bisphosphate D-glyceraldehyde-3-phosphate-lyase (EC 4.1.2.13), encoded by FBA1 [YKL060C].
- H2O + D-fructose-1,6-bisphosphate → Phosphate + H+ + D-fructose-6-phosphate in the cytosol. D-Fructose-1,6-bisphosphate 1-phosphohydrolase (EC 3.1.3.11), encoded by FBP1 [YLR377C].
- ATP + D-fructose-6-phosphate ⇌ ADP + D-fructose-1,6-bisphosphate in the cytosol. ATP:D-fructose-6-phosphate 1-phosphotransferase (EC 2.7.1.11), encoded by PFK2 [YMR205C] and PFK1 [YGR240C].

Genes: FBA1, FBP1, PFK2, PFK1, YJL068C